Cardiolipin Biosynthesis CL(i-12:0/a-13:0/a-13:0/15:0) (SMP0350625)

Organism: Homo sapiens
Category: Metabolite Pathway / Metabolic

Summary:
Cardiolipin (CL) is an important component of the inner mitochondrial membrane where it constitutes about 20% of the total lipid composition. It is essential for the optimal function of numerous enzymes that are involved in mitochondrial energy metabolism (Wikipedia). Cardiolipin biosynthesis occurs mainly in the mitochondria, but there also exists an alternative synthesis route for CDP-diacylglycerol that takes place in the endoplasmic reticulum. This second route may supplement this pathway. All membrane-localized enzymes are coloured dark green in the image. First, dihydroxyacetone phosphate (or glycerone phosphate) from glycolysis is used by the cytosolic enzyme glycerol-3-phosphate dehydrogenase [NAD(+)] to synthesize sn-glycerol 3-phosphate. Second, the mitochondrial outer membrane enzyme glycerol-3-phosphate acyltransferase esterifies an acyl-group to the sn-1 position of sn-glycerol 3-phosphate to form 1-acyl-sn-glycerol 3-phosphate (lysophosphatidic acid or LPA). Third, the enzyme 1-acyl-sn-glycerol-3-phosphate acyltransferase converts LPA into phosphatidic acid (PA or 1,2-diacyl-sn-glycerol 3-phosphate) by esterifying an acyl-group to the sn-2 position of the glycerol backbone. PA is then transferred to the inner mitochondrial membrane to continue cardiolipin synthesis. Fourth, magnesium-dependent phosphatidate cytidylyltransferase catalyzes the conversion of PA into CDP-diacylglycerol. Fifth, CDP-diacylglycerol--glycerol-3-phosphate 3-phosphatidyltransferase synthesizes phosphatidylglycerophosphate (PGP). Sixth, phosphatidylglycerophosphatase and protein-tyrosine phosphatase dephosphorylates PGP to form phosphatidylglycerol (PG). Last, cardiolipin synthase catalyzes the synthesis of cardiolipin by transferring a phosphatidyl group from a second CDP-diacylglycerol to PG. It requires a divalent metal cation cofactor.

Reactions among these elements:
1. Dihydroxyacetone phosphate + NADH => Glycerol 3-phosphate + NAD; catalysed by Glycerol-3-phosphate dehydrogenase [NAD(+)], cytoplasmic (GPD1)
2. Isododecanoyl-CoA + Glycerol 3-phosphate => Coenzyme A + LysoPA(i-12:0/0:0); catalysed by Glycerol-3-phosphate acyltransferase (GPAM)
3. LysoPA(i-12:0/0:0) + Anteisotridecanoyl-CoA => PA(i-12:0/a-13:0) + Coenzyme A; catalysed by 1-Acyl-sn-glycerol-3-phosphate acyltransferase epsilon (AGPAT5)
4. Cytidine triphosphate + PA(i-12:0/a-13:0) => Pyrophosphate + CDP-DG(i-12:0/a-13:0); catalysed by Phosphatidate cytidylyltransferase 2 (CDS2)
5. CDP-DG(i-12:0/a-13:0) + Glycerol 3-phosphate => PGP(i-12:0/a-13:0) + Cytidine monophosphate; catalysed by CDP-diacylglycerol--glycerol-3-phosphate 3-phosphatidyltransferase, mitochondrial (PGS1)

Proteins:
Glycerol-3-phosphate dehydrogenase [NAD(+)], cytoplasmic (GPD1, P21695); 1-Acyl-sn-glycerol-3-phosphate acyltransferase epsilon (AGPAT5, Q9NUQ2); Phosphatidate cytidylyltransferase 2 (CDS2, O95674); CDP-diacylglycerol--glycerol-3-phosphate 3-phosphatidyltransferase, mitochondrial (PGS1, Q32NB8); Phosphatidylglycerophosphatase and protein-tyrosine phosphatase 1 (PTPMT1, Q8WUK0); Cardiolipin synthase (CRLS1, Q9UJA2); Glycerol-3-phosphate acyltransferase

Genes in the diagram:
GPAM

Metabolites:
Anteisotridecanoyl-CoA; CDP-DG(i-12:0/a-13:0); Coenzyme A; Cytidine monophosphate; Cytidine triphosphate; Dihydroxyacetone phosphate; Glycerol 3-phosphate; Hydrogen Ion; Isododecanoyl-CoA; LysoPA(i-12:0/0:0); NAD; NADH; PA(i-12:0/a-13:0); PG(16:0/16:0); PGP(i-12:0/a-13:0); Phosphate; Pyrophosphate; Water

References:
PMID 16678169, PMID 21173190, PMID 22409430, PMID 18238778, PMID 16460752, PMID 24549054, PMID 7772607, PMID 14702039, PMID 17974005